One subsystem of modelGb7_bin9 (Angione-Lab/XTREAM-WP2-metabolic-modelling), a genome-scale metabolic model of an organism or community that the file does not name: 7 reactions and 5 genes.
The model file names no subsystems; reactions are grouped by the subsystem or pathway that their identifiers have in BiGG, VMH, KEGG or MetaCyc, so a group may be only a fragment of its pathway.

1. 4-(2-Aminoethyl)-1,2-benzenediol:oxygen oxidoreductase(deaminating)(flavin-containing), EC 1.4.3.21, 1.4.3.4, 1.4.9.2, 1.4.99.4
   Dopamine + H2O + O2 -> 3,4-Dihydroxyphenylacetaldehyde + Hydrogen peroxide + Ammonium  (periplasm)
   Genes: NODE_778_length_24126_cov_50_356902
   Rhea 27946, 27947; KEGG R04300; MetaNetX MNXR94989

2. Allantoinase, EC 3.5.2.5
   Allantoin + H2O -> Allantoate + H+  (cytosol)
   Genes: NODE_443_length_30239_cov_47_038696 or NODE_5181_length_10040_cov_66_792889 or NODE_706_length_25326_cov_49_774564
   Rhea 30819, 30820; MetaNetX MNXR95769

3. Carbamate kinase, EC 2.7.2.2
   ATP + CO2 + Ammonium <-> ADP + Carbamoyl phosphate + 2 H+  (cytosol)
   Rhea 10152, 10153; KEGG R00150; MetaNetX MNXR96482

4. Glycine cleavage system, cytosol, EC 1.4.4.2, 1.8.1.4, 2.1.2.10
   CO2 + 5,10-Methylenetetrahydrofolate + Nicotinamide adenine dinucleotide - reduced + Ammonium -> Glycine + Nicotinamide adenine dinucleotide + 5,6,7,8-Tetrahydrofolate  (cytosol)
   Genes: NODE_6244_length_9165_cov_53_480790
   Rhea 27758, 27759; KEGG R01221; MetaNetX MNXR100330

5. Phenethylamine oxidase, EC 1.4.3.21, 1.4.3.22, 1.4.3.4, 1.4.3.6
   H2O + O2 + Phenethylamine -> Hydrogen peroxide + Ammonium + Phenylacetaldehyde  (periplasm)
   Genes: NODE_778_length_24126_cov_50_356902
   Rhea 25265, 25266; KEGG R02613; MetaNetX MNXR102461

6. Tyramine:oxygen oxidoreductase(deaminating)(flavin-containing) (periplasm), EC 1.4.3.21, 1.4.3.22, 1.4.3.4, 1.4.9.2, 1.4.99.4
   H2O + O2 + Tyramine -> 4-Hydroxyphenylacetaldehyde + Hydrogen peroxide + Ammonium  (periplasm)
   Genes: NODE_778_length_24126_cov_50_356902
   Rhea 30591, 30592; KEGG R02382; MetaNetX MNXR104996

7. Ureidoglycolate hydrolase, EC 3.5.1.116, 3.5.3.19
   H2O + 2 H+ + (-)-Ureidoglycolate -> CO2 + Glyoxylate + 2 Ammonium  (cytosol)
   Rhea 19809, 19810; KEGG R00469; MetaNetX MNXR105091

Subsystem: Nitrogen metabolism